Aminobenzoate degradation - Achromobacter sp. 77
KEGG pathway acho00627
Organism: Achromobacter sp. 77 (Prokaryotes > Bacteria > Betaproteobacteria > Achromobacter)
The steps and any description are KEGG's general ones. This genome's genes are matched to them by orthology.
Only part of this genome's gene assignments is listed here.
Class: Metabolism > Xenobiotics biodegradation and metabolism

[Reactions]
  Anthranilate => Anthraniloyl-CoA. ATP + Anthranilate + CoA <=> AMP + Diphosphate + Anthraniloyl-CoA (R00982, EC 6.2.1.32). Catalysed by 2-aminobenzoate-CoA ligase: H4P35_02520.
  Anthraniloyl-CoA => 2-Amino-5-oxocyclohex-1-enecarbonyl-CoA. Anthraniloyl-CoA + Oxygen + 2 NADH + 2 H+ <=> 2-Amino-5-oxocyclohex-1-enecarbonyl-CoA + H2O + 2 NAD+ (R03998, EC 1.14.13.40). Catalysed by anthraniloyl-CoA monooxygenase: H4P35_02500.
  Anthraniloyl-CoA => 2-Amino-5-oxocyclohex-1-enecarbonyl-CoA. Anthraniloyl-CoA + Oxygen + 2 NADPH + 2 H+ <=> 2-Amino-5-oxocyclohex-1-enecarbonyl-CoA + H2O + 2 NADP+ (R03999, EC 1.14.13.40). Catalysed by anthraniloyl-CoA monooxygenase: H4P35_02500.
  Benzoyl phosphate => Benzoate. Benzoyl phosphate + H2O <=> Benzoate + Orthophosphate (R01421, EC 3.6.1.7). Catalysed by acylphosphatase: H4P35_00055.
  Benzoate => Benzoyl-CoA. ATP + Benzoate + CoA <=> AMP + Diphosphate + Benzoyl-CoA (R01422, EC 6.2.1.25). Catalysed by benzoate-CoA ligase: H4P35_20175.
  Phenol => 4-Hydroxybenzoate. 4-Hydroxybenzoate <=> Phenol + CO2 (R01238, EC 4.1.1.61). Catalysed by flavin prenyltransferase: H4P35_24855.
  Crotonoyl-CoA => (S)-3-Hydroxybutanoyl-CoA. (S)-3-Hydroxybutanoyl-CoA <=> Crotonoyl-CoA + H2O (R03026, EC 4.2.1.17). Catalysed by enoyl-CoA hydratase: H4P35_01805.
  Benzonitrile => Benzoate. Benzonitrile + 2 H2O <=> Benzoate + Ammonia (R05591, EC 3.5.5.1). Catalysed by nitrilase: H4P35_04975.
  Benzamide => Benzoate. Benzamide + H2O <=> Benzoate + Ammonia (R05590, EC 3.5.1.4). Catalysed by amidase: H4P35_08180, H4P35_14565, H4P35_14835, H4P35_19515, H4P35_22155, H4P35_23720.
  2-Pyrone-4,6-dicarboxylate => (1E)-4-Oxobut-1-ene-1,2,4-tricarboxylate. 2-Pyrone-4,6-dicarboxylate + H2O <=> (1E)-4-Oxobut-1-ene-1,2,4-tricarboxylate (R04277, EC 3.1.1.57). Catalysed by 2-pyrone-4,6-dicarboxylate lactonase: H4P35_08075, H4P35_15065.
